One subsystem of Phenylobacterium-zucineum (paromita98/RECONSTRUCTION-OF-GENOME-SCALE-METABOLIC-MODEL), a genome-scale metabolic model of Phenylobacterium zucineum: 9 reactions and 1 gene.

1. alpha-D-Glucose 1-phosphate 1,6-phosphomutase, EC 5.4.2.2, 2.7.5.1
   Glucose-1-phosphate <=> D-glucose-6-phosphate  (cytosol)

2. D-glucose-6-phosphate aldose-ketose-isomerase, EC 5.3.1.9
   D-glucose-6-phosphate <=> D-fructose-6-phosphate  (cytosol)
   Genes: NC_011144_1_327103_328590

3. beta-D-Glucose 6-phosphate ketol-isomerase, EC 5.3.1.9
   beta-D-Glucose 6-phosphate <=> D-fructose-6-phosphate  (cytosol)
   Genes: NC_011144_1_327103_328590

4. alpha-D-Glucose 6-phosphate ketol-isomerase, EC 5.3.1.9
   D-glucose-6-phosphate <=> beta-D-Glucose 6-phosphate  (cytosol)
   Genes: NC_011144_1_327103_328590

5. alpha-D-glucose 1,6-phosphomutase, EC 5.4.2.2, 2.7.5.1
   Glucose-1-phosphate <=> beta-D-Glucose 6-phosphate  (cytosol)

6. D-Ribose 1,5-phosphomutase, EC 5.4.2.2, 2.7.5.1
   Ribose 1-phosphate <=> ribose-5-phosphate  (cytosol)

7. alpha-D-Hexose 1-phosphate 1,6-phosphomutase, EC 5.4.2.2, 2.7.5.1
   alpha-D-Hexose 1-phosphate <=> alpha-D-Hexose 6-phosphate  (cytosol)

8. D-Ribose 1,5-phosphomutase, EC 5.4.2.2, 2.7.5.1
   Ribose 1-phosphate <=> alpha-D-Ribose 5-phosphate  (cytosol)

9. alpha-D-Glucose 6-phosphate ketol-isomerase, EC 5.3.1.9
   6-O-phosphonato-alpha-D-glucopyranose <=> 6-O-phosphonato-beta-D-fructofuranose  (cytosol)
   Genes: NC_011144_1_327103_328590

Subsystem: starch biosynthesis